Threonine and Lysine Metabolism in Culturomica massiliensis Marseille P2698
Subsystem of EMBL GEMs Culturomica massiliensis Marseille P2698, a genome-scale metabolic model of Culturomica massiliensis Marseille P2698. It holds 11 reactions and 10 genes.
The model file names no subsystems; reactions are grouped by the subsystem or pathway that their identifiers have in BiGG, VMH, KEGG or MetaCyc, so a group may be only a fragment of its pathway.

1. Aspartate kinase, EC 2.7.2.4
   L-Aspartate + ATP ⇌ 4-Phospho-L-aspartate + ADP  (cytosol)
   Genes: WP_021987914.1 or WP_068690724.1

2. Aspartate-semialdehyde dehydrogenase, EC 1.2.1.11
   L-Aspartate 4-semialdehyde + NADP+ + Phosphate ⇌ 4-Phospho-L-aspartate + H+ + NADPH  (cytosol)
   Genes: WP_068691175.1

3. L-allo-threonine dehydrogenase, EC 1.1.1.381
   L-Allo-threonine + NADP+ ⇌ L-2-Amino-3-oxobutanoate + H+ + NADPH  (cytosol)
   Genes: WP_068689745.1

4. Homoserine dehydrogenase (NADPH), EC 1.1.1.3
   L-Homoserine + NADP+ ⇌ L-Aspartate 4-semialdehyde + H+ + NADPH  (cytosol)
   Genes: WP_021987914.1

5. Dihydrodipicolinate synthase
   L-Aspartate 4-semialdehyde + Pyruvate → 2,3-Dihydrodipicolinate + H+ + 2 H2O  (cytosol)
   Genes: WP_021988122.1

6. Succinyl-diaminopimelate desuccinylase, EC 3.5.1.18
   H2O + N-Succinyl-LL-2,6-diaminoheptanedioate → LL-2,6-Diaminoheptanedioate + Succinate  (cytosol)
   Genes: WP_068691225.1

7. Diaminopimelate epimerase, EC 5.1.1.7
   LL-2,6-Diaminoheptanedioate ⇌ Meso-2,6-Diaminoheptanedioate  (cytosol)

8. Diaminopimelate decarboxylase, EC 4.1.1.20
   Meso-2,6-Diaminoheptanedioate + H+ → CO2 + L-Lysine  (cytosol)
   Genes: WP_068690726.1

9. Succinyldiaminopimelate transaminase, EC 2.6.1.17
   2-Oxoglutarate + N-Succinyl-LL-2,6-diaminoheptanedioate ⇌ L-Glutamate + N-Succinyl-2-L-amino-6-oxoheptanedioate  (cytosol)
   Genes: WP_068691415.1

10. Tetrahydrodipicolinate succinylase, EC 2.3.1.117
   H2O + Succinyl-CoA + 2,3,4,5-Tetrahydrodipicolinate → CoA + N-Succinyl-2-L-amino-6-oxoheptanedioate  (cytosol)
   Genes: WP_068689911.1

11. Threonine synthase, EC 4.2.3.1
   H2O + O-Phospho-L-homoserine → Phosphate + L-Threonine  (cytosol)
   Genes: WP_068688314.1

Genes: WP_068691175.1, WP_021987914.1, WP_068690724.1, WP_068689745.1, WP_068690726.1, WP_021988122.1, WP_068691225.1, WP_068691415.1, WP_068689911.1, WP_068688314.1